One subsystem of AGORA2 Escherichia coli P02997067 6, a genome-scale metabolic model of Escherichia coli P02997067 6, version 2.01: 4 reactions and 3 genes.

1. Dimethylallyltranstransferase, EC 2.5.1.1
   Dimethylallyl diphosphate + Isopentenyl diphosphate → Geranyl diphosphate + Diphosphate  (cytosol)
   Genes: unknown gene and ECP029970676_RS04515 and ECP029970676_RS21185 and unknown gene
   Rhea 22411; KEGG R01658; MetaNetX MNXR97512

2. Geranyltranstransferase, EC 2.5.1.10
   Geranyl diphosphate + Isopentenyl diphosphate → Farnesyl diphosphate + Diphosphate  (cytosol)
   Genes: unknown gene and ECP029970676_RS21185 and ECP029970676_RS04515 and unknown gene
   Rhea 19364; KEGG R02003; MetaNetX MNXR99634

3. Farnesyltranstransferase, EC 2.5.1.29
   Farnesyl diphosphate + Isopentenyl diphosphate → 2-trans,6-trans,10-trans-geranylgeranyl diphosphate(3-) + Diphosphate  (cytosol)
   Genes: ECP029970676_RS21185
   MetaNetX MNXR55435

4. Farnesyltranstransferase (Trans, Trans, Cis-Geranylgeranyl Diphosphate-Generating), EC 2.5.1.-
   Farnesyl diphosphate + Isopentenyl diphosphate → Diphosphate + trans,trans,cis-Geranylgeranyl diphosphate  (cytosol)
   Genes: ECP029970676_RS03170
   MetaNetX MNXR99666

Subsystem: Cholesterol metabolism